# Arginine biosynthesis - Listeria ivanovii subsp. ivanovii WSLC 3010
KEGG pathway lii00220
Organism: Listeria ivanovii subsp. ivanovii WSLC 3010 (Prokaryotes > Bacteria > Bacilli > Listeria)
Derived from the reference map by orthology, which does not show that the pathway is active here.
Class: Metabolism > Amino acid metabolism

[Ornithine biosynthesis, glutamate => ornithine (module M00028, complete in this genome)]
Step 1: L-Glutamate => N-Acetyl-L-glutamate. Acetyl-CoA + L-Glutamate <=> CoA + N-Acetyl-L-glutamate (R00259, EC 2.3.1.1). Catalysed by glutamate N-acetyltransferase / amino-acid N-acetyltransferase: JL52_08100.
Step 2: N-Acetyl-L-glutamate => N-Acetyl-L-glutamate 5-phosphate. ATP + N-Acetyl-L-glutamate <=> ADP + N-Acetyl-L-glutamate 5-phosphate (R02649, EC 2.7.2.8). Catalysed by acetylglutamate kinase: JL52_08095.
Step 3: N-Acetyl-L-glutamate 5-phosphate => N-Acetyl-L-glutamate 5-semialdehyde. N-Acetyl-L-glutamate 5-semialdehyde + Orthophosphate + NADP+ <=> N-Acetyl-L-glutamate 5-phosphate + NADPH + H+ (R03443, EC 1.2.1.38). Catalysed by N-acetyl-gamma-glutamyl-phosphate reductase: JL52_08105.
Step 4: N-Acetyl-L-glutamate 5-semialdehyde => N-Acetylornithine. N-Acetylornithine + 2-Oxoglutarate <=> N-Acetyl-L-glutamate 5-semialdehyde + L-Glutamate (R02283, EC 2.6.1.11). Catalysed by acetylornithine/N-succinyldiaminopimelate aminotransferase: argD (JL52_08090).
Step 5: N-Acetylornithine <=> L-Ornithine. N-Acetylornithine + L-Glutamate <=> L-Ornithine + N-Acetyl-L-glutamate (R02282, EC 2.3.1.35). Catalysed by glutamate N-acetyltransferase / amino-acid N-acetyltransferase: JL52_08100.

[Arginine biosynthesis, ornithine => arginine (module M00844, complete in this genome)]
Step 1: Carbamoyl phosphate + L-Ornithine => L-Citrulline. Carbamoyl phosphate + L-Ornithine <=> Orthophosphate + L-Citrulline (R01398, EC 2.1.3.3). Catalysed by ornithine carbamoyltransferase: JL52_08085.
Step 2: L-Citrulline + L-Aspartate => N-(L-Arginino)succinate. ATP + L-Citrulline + L-Aspartate <=> AMP + Diphosphate + N-(L-Arginino)succinate (R01954, EC 6.3.4.5). Catalysed by argininosuccinate synthase: JL52_10900.
Step 3: N-(L-Arginino)succinate => L-Arginine + Fumarate. N-(L-Arginino)succinate <=> Fumarate + L-Arginine (R01086, EC 4.3.2.1). Catalysed by argininosuccinate lyase: JL52_10905.

[Ornithine-ammonia cycle (module M00978, partly present)]
Step 1: Ammonia => L-Glutamine. ATP + L-Glutamate + Ammonia <=> ADP + Orthophosphate + L-Glutamine (R00253, EC 6.3.1.2). Catalysed by glutamine synthetase: JL52_06605.
Step 2: L-Glutamine => Carbamoyl phosphate. 2 ATP + L-Glutamine + HCO3- + H2O <=> 2 ADP + Orthophosphate + L-Glutamate + Carbamoyl phosphate (R00575, EC 6.3.5.5). Catalysed by carbamoyl-phosphate synthase large subunit: JL52_09565; carbamoyl-phosphate synthase small subunit: JL52_09570.
Step 3: Carbamoyl phosphate => L-Citrulline. Reaction R01398 (JL52_08085), as in step 1 of module M00844.
Step 4: L-Citrulline => N-(L-Arginino)succinate. Reaction R01954 (JL52_10900), as in step 2 of module M00844.
Step 5: N-(L-Arginino)succinate => L-Arginine. Reaction R01086 (JL52_10905), as in step 3 of module M00844.
Step 6: L-Arginine => CO2 + Ammonia. Reaction R13308. No gene is listed for this step.

[Further reactions]
- Ammonia <=> Carbamoyl phosphate. ATP + Ammonia + HCO3- <=> ADP + Carbamoyl phosphate + H2O (R00150, EC 2.7.2.2). Catalysed by carbamate kinase: JL52_00435.
- L-Glutamate <=> Ammonia. L-Glutamate + NADP+ + H2O <=> 2-Oxoglutarate + Ammonia + NADPH + H+ (R00248, EC 1.4.1.4). Catalysed by glutamate dehydrogenase (NADP+): JL52_02715.
- L-Arginine <=> L-Citrulline. L-Arginine + H2O <=> L-Citrulline + Ammonia (R00552, EC 3.5.3.6). Catalysed by arginine deiminase: JL52_00455.
- L-Glutamine => Ammonia. L-Glutamine + H2O <=> L-Glutamate + Ammonia (R00256, EC 3.5.1.2, 6.3.5.5). Catalysed by carbamoyl-phosphate synthase large subunit: JL52_09565; carbamoyl-phosphate synthase small subunit: JL52_09570; phosphoribosylformylglycinamidine synthase subunit PurQ / glutaminase: JL52_09230.
- 2-Oxoglutarate => L-Glutamate. L-Aspartate + 2-Oxoglutarate <=> Oxaloacetate + L-Glutamate (R00355, EC 2.6.1.1). Catalysed by aspartate aminotransferase: JL52_09900.

[Modules complete in this genome]
- Ornithine biosynthesis, glutamate => ornithine (M00028)
- Arginine biosynthesis, ornithine => arginine (M00844)
